One subsystem of Path2Models BMID000000140491, a genome-scale metabolic model of Streptococcus pneumoniae serotype 2 (strain D39 / NCTC 7466): 18 reactions and 20 genes.
The model assigns no subsystems; reactions are grouped by the KEGG pathway of their KEGG reaction, so a group may be only a fragment of its pathway. Arrows are two-way because the pipeline did not curate directions.

reaction | equation | compartment | EC | gene rule | PMID
sn-Glycero-3-phosphoethanolamine glycerophosphohydrolase | H2O + sn-glycero-3-phosphoethanolamine zwitterion <=> H(+) + ethanolamine + sn-glycerol 3-phosphate(2-) | intracellular | 3.1.4.2, 3.1.4.46 | SPD_0880 | -
acyl-CoA:sn-glycerol-3-phosphate 1-O-acyltransferase | CoA + 1-acyl-sn-glycerol 3-phosphate <=> acyl-CoA + sn-glycerol 3-phosphate(2-) | intracellular | 2.3.1.15 | SPD_0043 or SPD_0745 or MetaCyc_GIX6_43_MONOMER or MetaCyc_GIX6_745_MONOMER | -
acyl-CoA:1-acyl-sn-glycerol-3-phosphate 2-O-acyltransferase | a 1,2-diacylglycerol-3-phosphate + CoA <=> 1-acyl-sn-glycerol 3-phosphate + acyl-CoA | intracellular | 2.3.1.51 | SPD_1437 | -
sn-Glycerol-3-phosphate:oxygen 2-oxidoreductase | dioxygen + sn-glycerol 3-phosphate(2-) <=> hydrogen peroxide + glycerone phosphate | intracellular | 1.1.3.21 | SPD_2012 or MetaCyc_GIX6_2012_MONOMER | -
sn-Glycerol-3-phosphate:NAD+ 2-oxidoreductase | H(+) + NADH(2-) + glycerone phosphate <=> sn-glycerol 3-phosphate(2-) + NAD(+) | intracellular | 1.1.1.261, 1.1.1.8, 1.1.1.94 | SPD_1918 | -
sn-Glycerol-3-phosphate:NADP+ 2-oxidoreductase | H(+) + NADPH + glycerone phosphate <=> NADP(+) + sn-glycerol 3-phosphate(2-) | intracellular | 1.1.1.261, 1.1.1.94 | SPD_1918 or MetaCyc_GIX6_1918_MONOMER | -
sn-Glycero-3-phosphocholine glycerophosphohydrolase | H2O + L-alpha-glycerophosphocholine <=> H(+) + sn-glycerol 3-phosphate(2-) + choline | intracellular | 3.1.4.2, 3.1.4.46 | SPD_0880 | -
ATP:choline phosphotransferase | H(+) + choline phosphate + ADP <=> ATP + choline | intracellular | 2.7.1.32 | MetaCyc_GIX6_1125_MONOMER | -
CDP-diacylglycerol:sn-glycerol-3-phosphate 3-phosphatidyltransferase | H(+) + CMP + 3-(3-sn-phosphatidyl)-sn-glycerol 1-phosphate <=> a CDP-diacylglycerol + sn-glycerol 3-phosphate(2-) | intracellular | 2.7.8.5 | SPD_2049 or MetaCyc_GIX6_2049_MONOMER | -
CTP:phosphatidate cytidyltransferase | H(+) + diphosphate(3-) + a CDP-diacylglycerol <=> H(+) + a 1,2-diacylglycerol-3-phosphate + CTP(3-) | intracellular | 2.7.7.41 | SPD_0244 or MetaCyc_GIX6_244_MONOMER | -
ATP:1,2-diacylglycerol 3-phosphotransferase | H(+) + a 1,2-diacylglycerol-3-phosphate + ADP <=> ATP + 1,2-diacyl-sn-glycerol | intracellular | 2.7.1.107 | SPD_0856 or MetaCyc_GIX6_856_MONOMER | -
1,2-diacyl-sn-glycerol 3-phosphate phosphohydrolase | 1,2-diacyl-sn-glycerol + phosphate <=> a 1,2-diacylglycerol-3-phosphate + H2O | intracellular | 3.1.3.4, 3.1.3.81 | SPD_0856 | -
CTP:1,2-diacyl-sn-glycerol 3-phosphotransferase | H(+) + a 1,2-diacylglycerol-3-phosphate + CDP <=> 1,2-diacyl-sn-glycerol + CTP(3-) | intracellular | 2.7.1.174 | SPD_0856 | -
CDP-choline:1,2-diacyl-sn-glycerol cholinephosphotransferase | H(+) + a 1,2-diacyl-sn-glycero-3-phosphocholine + CMP <=> CDP-choline(1-) + 1,2-diacyl-sn-glycerol | intracellular | 2.7.8.2 | - | -
CTP:choline-phosphate cytidylyltransferase | H(+) + choline phosphate + CTP(3-) <=> H(+) + diphosphate(3-) + CDP-choline(1-) | intracellular | 2.7.7.15 | MetaCyc_GIX6_1123_MONOMER | -
CDP-diacylglycerol:phosphatidylglycerol 3-phosphatidyltransferase | H(+) + CMP + a cardiolipin <=> a CDP-diacylglycerol + sn-glycerol 3-phosphate(2-) | intracellular | 2.7.8.-, 2.7.8.5 | SPD_0185 or MetaCyc_GIX6_185_MONOMER | -
R07390 | alditol + a cardiolipin <=> 2 sn-glycerol 3-phosphate(2-) | intracellular | 2.7.8.- | SPD_0185 or MetaCyc_GIX6_185_MONOMER | -
Phosphatidylglycerophosphate phosphohydrolase | H2O + 3-(3-sn-phosphatidyl)-sn-glycerol 1-phosphate <=> sn-glycerol 3-phosphate(2-) + phosphate | intracellular | 3.1.3.27 | - | -

Genes: SPD_1437, SPD_0043, SPD_0745, MetaCyc_GIX6_43_MONOMER, MetaCyc_GIX6_745_MONOMER, SPD_0856, MetaCyc_GIX6_856_MONOMER, SPD_2012, MetaCyc_GIX6_2012_MONOMER, SPD_0880, SPD_1918, MetaCyc_GIX6_1918_MONOMER, SPD_0244, MetaCyc_GIX6_244_MONOMER, SPD_2049, MetaCyc_GIX6_2049_MONOMER, SPD_0185, MetaCyc_GIX6_185_MONOMER, MetaCyc_GIX6_1125_MONOMER, MetaCyc_GIX6_1123_MONOMER

Subsystem: Glycerophospholipid metabolism